AGORA2 Staphylococcus aureus subsp aureus CIG290: Transport, extracellular (part 1 of 2)
Organism: Staphylococcus aureus subsp aureus CIG290
185 reactions and 156 genes.

1. 2-Oxobutanoate transport via proton symport, reversible
   2-Oxobutanoate [extracellular space] + H+ [extracellular space] <=> 2-Oxobutanoate [cytosol] + H+ [cytosol]

2. Acetaldehyde Reversible Transport
   Acetaldehyde [extracellular space] <=> Acetaldehyde [cytosol]

3. N-Acetyl-D-glucosamine transport via PEP:Pyr PTS, EC 2.7.1.69
   N-acetyl-D-glucosamine [extracellular space] + Phosphoenolpyruvate [cytosol] => N-acetyl-D-glucosamine 6-phosphate(2-) [cytosol] + Pyruvate [cytosol]
   Genes: (DH59_RS15595 or DH59_RS08715) and (DH59_RS08715 or DH59_RS15595) and unknown gene and DH59_RS12105

4. N-acetylneuraminic acid uptake via ABC transporter
   N-acetylneuraminate [extracellular space] + ATP [cytosol] + H2O [cytosol] => N-acetylneuraminate [cytosol] + ADP [cytosol] + H+ [cytosol] + phosphate [cytosol]

5. R acetoin diffusion
   (R)-Acetoin [extracellular space] <=> (R)-Acetoin [cytosol]

6. acetate transporter
   Acetate [extracellular space] <=> Acetate [cytosol]

7. Adenosine Transport Cnt3
   Adenosine [extracellular space] + H+ [extracellular space] <=> Adenosine [cytosol] + H+ [cytosol]
   Genes: DH59_RS09895

8. 2-oxoglutarate reversible transport via symport
   2-Oxoglutarate [extracellular space] + H+ [extracellular space] <=> 2-Oxoglutarate [cytosol] + H+ [cytosol]
   Genes: DH59_RS07370

9. L-alanyl-L-aspartate transport via ABC system
   L-alanyl-L-aspartate [extracellular space] + ATP [cytosol] + H2O [cytosol] => ADP [cytosol] + L-alanyl-L-aspartate [cytosol] + H+ [cytosol] + phosphate [cytosol]
   Genes: (DH59_RS11680 or DH59_RS11660) or (DH59_RS11690 or DH59_RS11650) or (DH59_RS11655 or DH59_RS11675) or DH59_RS06350 or (DH59_RS11670 or DH59_RS11665 or DH59_RS08570)

10. L-alanyl-L-glutamine transport via ABC system
   L-alanyl-L-glutamine [extracellular space] + ATP [cytosol] + H2O [cytosol] => ADP [cytosol] + L-alanyl-L-glutamine [cytosol] + H+ [cytosol] + phosphate [cytosol]
   Genes: (DH59_RS11660 or DH59_RS11680) or (DH59_RS11650 or DH59_RS11690) or (DH59_RS11675 or DH59_RS11655) or DH59_RS06350 or (DH59_RS08570 or DH59_RS11665 or DH59_RS11670)

11. L-alanyl-L-glutamate transport via ABC system
   L-alanyl-L-glutamate [extracellular space] + ATP [cytosol] + H2O [cytosol] => ADP [cytosol] + L-alanyl-L-glutamate [cytosol] + H+ [cytosol] + phosphate [cytosol]
   Genes: (DH59_RS11660 or DH59_RS11680) or (DH59_RS11690 or DH59_RS11650) or (DH59_RS11675 or DH59_RS11655) or DH59_RS06350 or (DH59_RS08570 or DH59_RS11665 or DH59_RS11670)

12. L-alanylglycine transport via ABC system
   L-alanylglycine [extracellular space] + ATP [cytosol] + H2O [cytosol] => ADP [cytosol] + L-alanylglycine [cytosol] + H+ [cytosol] + phosphate [cytosol]
   Genes: (DH59_RS11680 or DH59_RS11660) or (DH59_RS11690 or DH59_RS11650) or (DH59_RS11655 or DH59_RS11675) or DH59_RS06350 or (DH59_RS08570 or DH59_RS11665 or DH59_RS11670)

13. L-alanyl-L-histidine transport via ABC system
   L-alanyl-L-histidine [extracellular space] + ATP [cytosol] + H2O [cytosol] => ADP [cytosol] + L-alanyl-L-histidine [cytosol] + H+ [cytosol] + phosphate [cytosol]
   Genes: (DH59_RS11680 or DH59_RS11660) or (DH59_RS11690 or DH59_RS11650) or (DH59_RS11675 or DH59_RS11655) or DH59_RS06350 or (DH59_RS11670 or DH59_RS11665 or DH59_RS08570)

14. L-alanyl-L-leucine transport via ABC system
   L-alanyl-L-leucine [extracellular space] + ATP [cytosol] + H2O [cytosol] => ADP [cytosol] + L-alanyl-L-leucine [cytosol] + H+ [cytosol] + phosphate [cytosol]
   Genes: (DH59_RS11680 or DH59_RS11660) or (DH59_RS11690 or DH59_RS11650) or (DH59_RS11675 or DH59_RS11655) or DH59_RS06350 or (DH59_RS08570 or DH59_RS11665 or DH59_RS11670)

15. Transport of Alanine via Pat4
   L-alanine [extracellular space] <=> L-alanine [cytosol]
   Genes: 931451.3.303.peg or 931451.3.2266.peg

16. L-alanyl-L-threonine transport via ABC system
   L-alanyl-L-threonine [extracellular space] + ATP [cytosol] + H2O [cytosol] => ADP [cytosol] + L-alanyl-L-threonine [cytosol] + H+ [cytosol] + phosphate [cytosol]
   Genes: (DH59_RS11680 or DH59_RS11660) or (DH59_RS11650 or DH59_RS11690) or (DH59_RS11675 or DH59_RS11655) or DH59_RS06350 or (DH59_RS08570 or DH59_RS11665 or DH59_RS11670)

17. L-alanine transport in via proton symport
   L-alanine [extracellular space] + H+ [extracellular space] => L-alanine [cytosol] + H+ [cytosol]
   Genes: DH59_RS13640

18. Alanine-Sodium Symporter
   L-alanine [extracellular space] + Sodium [extracellular space] => L-alanine [cytosol] + Sodium [cytosol]
   Genes: DH59_RS11775

19. arbutin transport via PEP:Pyr PTS
   Arbutin [extracellular space] + Phosphoenolpyruvate [cytosol] => Arbutin 6-phosphate [cytosol] + Pyruvate [cytosol]
   Genes: unknown gene and DH59_RS12105 and unknown genes

20. L-arabinose transport via ABC system, EC 3.6.3.17
   L-arabinose [extracellular space] + ATP [cytosol] + H2O [cytosol] => ADP [cytosol] + L-arabinose [cytosol] + H+ [cytosol] + phosphate [cytosol]
   Genes: DH59_RS08435 or DH59_RS08225

21. arsenobetaine transport in via ABC system
   Arsenobetaine [extracellular space] + ATP [cytosol] + H2O [cytosol] => ADP [cytosol] + Arsenobetaine [cytosol] + H+ [cytosol] + phosphate [cytosol]
   Genes: unknown genes and DH59_RS10840

22. arsenobetaine transport in via proton symport
   Arsenobetaine [extracellular space] + H+ [extracellular space] <=> Arsenobetaine [cytosol] + H+ [cytosol]
   Genes: DH59_RS04845 or DH59_RS13605

23. arsenite transport via diffusion
   arsenite [extracellular space] <=> arsenite [cytosol]
   Genes: DH59_RS15815 or DH59_RS06230

24. Arsenate transport via permease
   arsenate [extracellular space] <=> arsenate [cytosol]
   Genes: DH59_RS15815 or DH59_RS06230

25. L-aspartate reversible transport via proton symport
   L-aspartate [extracellular space] + H+ [extracellular space] <=> L-aspartate [cytosol] + H+ [cytosol]
   Genes: DH59_RS05855

26. Biotin transport via ABC system
   ATP [cytosol] + Biotin [extracellular space] + H2O [cytosol] => ADP [cytosol] + Biotin [cytosol] + H+ [cytosol] + phosphate [cytosol]
   Genes: 931451.3.142_16.peg

27. Benzamide transport via proton symport
   Benzamide [extracellular space] + H+ [extracellular space] <=> Benzamide [cytosol] + H+ [cytosol]

28. beta-glucuronidase reaction product export Benzoate
   benzoate [cytosol] => benzoate [extracellular space]

29. Calcium transport via proton antiport, irreversible
   calcium(2+) [extracellular space] + H+ [cytosol] => calcium(2+) [cytosol] + H+ [extracellular space]

30. cadmium transport out via ABC system, EC 3.6.3.3, 3.6.3.46
   ATP [cytosol] + Cadmium [cytosol] + H2O [cytosol] => ADP [cytosol] + Cadmium [extracellular space] + H+ [cytosol] + phosphate [cytosol]
   Genes: DH59_RS06740

31. L-cysteinylglycine transport via ABC system
   ATP [cytosol] + L-cysteinylglycine [extracellular space] + H2O [cytosol] => ADP [cytosol] + L-cysteinylglycine [cytosol] + H+ [cytosol] + phosphate [cytosol]
   Genes: (DH59_RS11660 or DH59_RS11680) or (DH59_RS11690 or DH59_RS11650) or (DH59_RS11675 or DH59_RS11655) or DH59_RS06350 or (DH59_RS11665 or DH59_RS08570 or DH59_RS11670)

32. choline transport via ABC system
   ATP [cytosol] + Choline [extracellular space] + H2O [cytosol] => ADP [cytosol] + Choline [cytosol] + H+ [cytosol] + phosphate [cytosol]
   Genes: (DH59_RS06150 and DH59_RS06155 and DH59_RS06160 and DH59_RS06165) or DH59_RS10845

33. choline transport via proton symport, reversible
   Choline [extracellular space] + H+ [extracellular space] <=> Choline [cytosol] + H+ [cytosol]
   Genes: DH59_RS07005

34. Choline ABC transport
   ATP [cytosol] + Choline sulfate [extracellular space] + H2O [cytosol] => ADP [cytosol] + Choline sulfate [cytosol] + H+ [cytosol] + phosphate [cytosol]
   Genes: DH59_RS06160 and DH59_RS06150 and DH59_RS06155 and DH59_RS06165

35. CO2 Transporter via Diffusion
   CO2 [extracellular space] <=> CO2 [cytosol]

36. cobalt transport in/out via permease (no H+)
   Co2+ [cytosol] <=> Co2+ [extracellular space]
   Genes: DH59_RS05665 or DH59_RS05825

37. L-carnitine transport via ABC system
   ATP [cytosol] + L-Carnitine [extracellular space] + H2O [cytosol] => ADP [cytosol] + L-Carnitine [cytosol] + H+ [cytosol] + phosphate [cytosol]
   Genes: DH59_RS06160 and DH59_RS06150 and DH59_RS06155 and DH59_RS06165

38. Crotono-betaine ABC transport
   ATP [cytosol] + crotonobetaine [extracellular space] + H2O [cytosol] => ADP [cytosol] + crotonobetaine [cytosol] + H+ [cytosol] + phosphate [cytosol]
   Genes: unknown genes and DH59_RS10840

39. L-cysteine reversible transport via proton symport
   L-cysteine [extracellular space] + H+ [extracellular space] <=> L-cysteine [cytosol] + H+ [cytosol]

40. cytidine transport in via proton symport
   Cytidine [extracellular space] + H+ [extracellular space] => Cytidine [cytosol] + H+ [cytosol]
   Genes: DH59_RS09895

41. Cytidine Transport in via Sodium Symport
   Cytidine [extracellular space] + Sodium [extracellular space] => Cytidine [cytosol] + Sodium [cytosol]
   Genes: DH59_RS08930

42. diacetyl transport out via proton antiport
   Diacetyl [cytosol] + H+ [extracellular space] => Diacetyl [extracellular space] + H+ [cytosol]

43. deoxyadenosine transport in via proton symport reversible
   2-deoxyadenosine [extracellular space] + H+ [extracellular space] <=> 2-deoxyadenosine [cytosol] + H+ [cytosol]
   Genes: unknown gene and DH59_RS09895

44. D-Alanine Transport via Proton Symport
   D-alanine [extracellular space] + H+ [extracellular space] <=> D-alanine [cytosol] + H+ [cytosol]
   Genes: (DH59_RS06115 or DH59_RS15445) or DH59_RS13640 or ((DH59_RS15445 or DH59_RS06115) and unknown gene)

45. deoxycytidine transport in via proton symport reversible
   Deoxycytidine [extracellular space] + H+ [extracellular space] <=> Deoxycytidine [cytosol] + H+ [cytosol]
   Genes: DH59_RS09895

46. Gemcitabine (2,2-difluorodeoxycytidine) Purine nucleoside ABC transporter
   ATP [cytosol] + Gemcitabine [extracellular space] + H2O [cytosol] => ADP [cytosol] + Gemcitabine [cytosol] + H+ [cytosol] + phosphate [cytosol]

47. 2,2-Difluorodeoxyuridine export
   2,2-Difluorodeoxyuridine [cytosol] => 2,2-Difluorodeoxyuridine [extracellular space]

48. deoxyguanosine transport in via proton symport
   Deoxyguanosine [extracellular space] + H+ [extracellular space] => Deoxyguanosine [cytosol] + H+ [cytosol]
   Genes: DH59_RS09895

49. deoxyinosine transport in via proton symport
   Deoxyinosine [extracellular space] + H+ [extracellular space] => Deoxyinosine [cytosol] + H+ [cytosol]
   Genes: DH59_RS09895

50. Deoxyribose transport via ABC system
   ATP [cytosol] + 2-deoxy-D-ribose [extracellular space] + H2O [cytosol] => ADP [cytosol] + 2-deoxy-D-ribose [cytosol] + H+ [cytosol] + phosphate [cytosol]
   Genes: DH59_RS08735 and unknown genes

51. d_Serine transport via proton symport
   H+ [extracellular space] + D-serine [extracellular space] <=> H+ [cytosol] + D-serine [cytosol]
   Genes: DH59_RS15445 or DH59_RS06115

52. deoxyuridine transport in via proton symport
   Deoxyuridine [extracellular space] + H+ [extracellular space] => Deoxyuridine [cytosol] + H+ [cytosol]
   Genes: DH59_RS09895

53. D-Lactate Transport via Proton Symport
   H+ [extracellular space] + D-lactate [extracellular space] <=> H+ [cytosol] + D-lactate [cytosol]

54. ethanol reversible transport via proton symport
   Ethanol [extracellular space] + H+ [extracellular space] <=> Ethanol [cytosol] + H+ [cytosol]

55. Fucose 1-phosphate transport via phosphate antiport
   L-Fucose 1-phosphate [extracellular space] + 2 phosphate [cytosol] <=> L-Fucose 1-phosphate [cytosol] + 2 phosphate [extracellular space]
   Genes: DH59_RS08475 or DH59_RS08265

56. iron (II) transport via ABC system
   ATP [cytosol] + Fe2+ [extracellular space] + H2O [cytosol] => ADP [cytosol] + Fe2+ [cytosol] + H+ [cytosol] + phosphate [cytosol]
   Genes: DH59_RS06865 or DH59_RS06705

57. iron (III) transport via ABC system, EC 3.6.3.30
   ATP [cytosol] + Fe3+ [extracellular space] + H2O [cytosol] => ADP [cytosol] + Fe3+ [cytosol] + H+ [cytosol] + phosphate [cytosol]

58. iron III transport
   Fe3+ [extracellular space] => Fe3+ [cytosol]
   Genes: DH59_RS09070 and DH59_RS09065

59. Ferrichrome transport via ABC module
   ATP [cytosol] + Ferrichrome [extracellular space] + H2O [cytosol] => ADP [cytosol] + Ferrichrome [cytosol] + H+ [cytosol] + phosphate [cytosol]
   Genes: ((DH59_RS10900 or DH59_RS10905) and DH59_RS10910 and DH59_RS10915) or unknown genes and DH59_RS10495) or (DH59_RS04800 and DH59_RS04795) or (DH59_RS11880 or DH59_RS04805 or DH59_RS07810)

60. iron (III) dicitrate transport via ABC system
   ATP [cytosol] + 2 Citrate [extracellular space] + Fe3+ [extracellular space] + H2O [cytosol] => ADP [cytosol] + 2 Citrate [cytosol] + Fe3+ [cytosol] + H+ [cytosol] + phosphate [cytosol]
   Genes: DH59_RS10325

61. Folate Transport by ABCa11
   ATP [cytosol] + Folate [cytosol] + H2O [cytosol] => ADP [cytosol] + Folate [extracellular space] + H+ [cytosol] + phosphate [cytosol]
   Genes: 931451.3.82_26.peg or 931451.3.83_27.peg or 931451.3.84_27.peg

62. formate transport in via proton symport
   Formate [extracellular space] + H+ [extracellular space] <=> Formate [cytosol] + H+ [cytosol]
   Genes: DH59_RS08890 or DH59_RS05945

63. D-fructose transport via PEP:Pyr PTS
   D-Fructose [extracellular space] + Phosphoenolpyruvate [cytosol] => D-Fructose 1-phosphate [cytosol] + Pyruvate [cytosol]
   Genes: unknown gene and DH59_RS12105 and DH59_RS10740 and DH59_RS10740 and DH59_RS10740

64. Glucose-6-phosphate transport via phosphate antiport
   D-Glucose 6-phosphate [extracellular space] + 2 phosphate [cytosol] => D-Glucose 6-phosphate [cytosol] + 2 phosphate [extracellular space]
   Genes: DH59_RS08475 or DH59_RS08265

65. Galactitol transport via PEP:Pyr PTS
   galactitol [extracellular space] + Phosphoenolpyruvate [cytosol] => Galactitol 1-phosphate [cytosol] + Pyruvate [cytosol]
   Genes: DH59_RS08610 and DH59_RS12105 and unknown gene and DH59_RS08620 and DH59_RS08615

66. D-galactose transport via ABC system, EC 3.6.3.17
   ATP [cytosol] + D-Galactose [extracellular space] + H2O [cytosol] => ADP [cytosol] + D-Galactose [cytosol] + H+ [cytosol] + phosphate [cytosol]

67. D-glucosamine transport via PEP:Pyr PTS
   D-Glucosamine [extracellular space] + Phosphoenolpyruvate [cytosol] => D-Glucosamine 6-phosphate [cytosol] + Pyruvate [cytosol]
   Genes: DH59_RS12105 and unknown gene

68. gbbtn[c] ABC transport
   ATP [cytosol] + gamma-butyrobetaine [extracellular space] + H2O [cytosol] => ADP [cytosol] + gamma-butyrobetaine [cytosol] + H+ [cytosol] + phosphate [cytosol]
   Genes: unknown genes and DH59_RS10840

69. D-gluconate transport via proton symport, reversible
   D-gluconate [extracellular space] + H+ [extracellular space] <=> D-gluconate [cytosol] + H+ [cytosol]
   Genes: DH59_RS06490

70. D-glucose transport via ABC system, EC 3.6.3.17
   ATP [cytosol] + D-glucose [extracellular space] + H2O [cytosol] => ADP [cytosol] + D-glucose [cytosol] + H+ [cytosol] + phosphate [cytosol]
   Genes: DH59_RS08225 or DH59_RS08435

71. D-glucose transport via PEP:Pyr PTS
   D-glucose [extracellular space] + Phosphoenolpyruvate [cytosol] => D-Glucose 6-phosphate [cytosol] + Pyruvate [cytosol]
   Genes: ((DH59_RS08150 or DH59_RS06650 or DH59_RS08360) and (DH59_RS08360 or DH59_RS06650 or DH59_RS08150) and (DH59_RS13950 or DH59_RS08150 or DH59_RS08360 or DH59_RS06650)) or ((DH59_RS06650 or DH59_RS08360 or DH59_RS08150 or DH59_RS13950) and (DH59_RS08360 or DH59_RS06650 or DH59_RS08150) and DH59_RS12105 and unknown gene and (DH59_RS08360 or DH59_RS06650 or DH59_RS08150)) or (DH59_RS08595 and DH59_RS08595)

72. L-glutamine transport via ABC system, EC 3.6.3.21
   ATP [cytosol] + L-glutamine [extracellular space] + H2O [cytosol] => ADP [cytosol] + L-glutamine [cytosol] + H+ [cytosol] + phosphate [cytosol]
   Genes: 931451.3.2418_24.peg

73. L-glutamate transport via ABC system, EC 3.6.3.21
   ATP [cytosol] + L-glutamate [extracellular space] + H2O [cytosol] => ADP [cytosol] + L-glutamate [cytosol] + H+ [cytosol] + phosphate [cytosol]
   Genes: DH59_RS16225

74. L-glutamate transport via proton symport, reversible
   L-glutamate [extracellular space] + H+ [extracellular space] <=> L-glutamate [cytosol] + H+ [cytosol]
   Genes: DH59_RS05855

75. Glycyl-L-asparagine transport via ABC system
   ATP [cytosol] + Glycyl-L-asparagine [extracellular space] + H2O [cytosol] => ADP [cytosol] + Glycyl-L-asparagine [cytosol] + H+ [cytosol] + phosphate [cytosol]
   Genes: (DH59_RS11660 or DH59_RS11680) or (DH59_RS11650 or DH59_RS11690) or (DH59_RS11675 or DH59_RS11655) or DH59_RS06350 or (DH59_RS11665 or DH59_RS08570 or DH59_RS11670)

76. Glycyl-L-aspartate transport via ABC system
   ATP [cytosol] + Glycyl-L-aspartate [extracellular space] + H2O [cytosol] => ADP [cytosol] + Glycyl-L-aspartate [cytosol] + H+ [cytosol] + phosphate [cytosol]
   Genes: (DH59_RS11660 or DH59_RS11680) or (DH59_RS11650 or DH59_RS11690) or (DH59_RS11655 or DH59_RS11675) or DH59_RS06350 or (DH59_RS08570 or DH59_RS11665 or DH59_RS11670)

77. Glycine betaine transport via ABC system
   ATP [cytosol] + glycine betaine [extracellular space] + H2O [cytosol] => ADP [cytosol] + glycine betaine [cytosol] + H+ [cytosol] + phosphate [cytosol]
   Genes: (DH59_RS10840 and unknown genes or DH59_RS10840

78. Glycine betaine transport via proton symport, reversible
   glycine betaine [extracellular space] + H+ [extracellular space] <=> glycine betaine [cytosol] + H+ [cytosol]
   Genes: DH59_RS13605 or DH59_RS04845

79. glycerol-3-phosphate transport in via proton symport irreversible
   Glycerol 3-phosphate [extracellular space] + H+ [extracellular space] => Glycerol 3-phosphate [cytosol] + H+ [cytosol]
   Genes: DH59_RS09040

80. Gly-Cys ABC transporter
   ATP [cytosol] + Gly-Cys [extracellular space] + H2O [cytosol] => ADP [cytosol] + Gly-Cys [cytosol] + H+ [cytosol] + phosphate [cytosol]
   Genes: (DH59_RS11660 or DH59_RS11680) or (DH59_RS11690 or DH59_RS11650) or (DH59_RS11675 or DH59_RS11655) or DH59_RS06350 or (DH59_RS08570 or DH59_RS11665 or DH59_RS11670)

81. Glycerol Transport via Channel
   Glycerol [cytosol] <=> Glycerol [extracellular space]
   Genes: DH59_RS13140

82. Glycyl-L-glutamine transport via ABC system
   ATP [cytosol] + Glycyl-L-glutamine [extracellular space] + H2O [cytosol] => ADP [cytosol] + Glycyl-L-glutamine [cytosol] + H+ [cytosol] + phosphate [cytosol]
   Genes: (DH59_RS11680 or DH59_RS11660) or (DH59_RS11650 or DH59_RS11690) or (DH59_RS11655 or DH59_RS11675) or DH59_RS06350 or (DH59_RS11670 or DH59_RS08570 or DH59_RS11665)

83. Glycyl-L-glutamate transport via ABC system
   ATP [cytosol] + Glycyl-L-glutamate [extracellular space] + H2O [cytosol] => ADP [cytosol] + Glycyl-L-glutamate [cytosol] + H+ [cytosol] + phosphate [cytosol]
   Genes: (DH59_RS11660 or DH59_RS11680) or (DH59_RS11690 or DH59_RS11650) or (DH59_RS11675 or DH59_RS11655) or DH59_RS06350 or (DH59_RS11665 or DH59_RS08570 or DH59_RS11670)

84. Transport of Glycylleucine by the Apical Pept1 Amino Acid Transporters
   Glycylleucine [extracellular space] + H+ [extracellular space] => Glycylleucine [cytosol] + H+ [cytosol]
   Genes: (DH59_RS11660 or DH59_RS11680) or (DH59_RS11650 or DH59_RS11690) or (DH59_RS11675 or DH59_RS11655) or DH59_RS06350 or (DH59_RS11670 or DH59_RS11665 or DH59_RS08570)

85. Glycyl-L-methionine transport via ABC system
   ATP [cytosol] + Glycyl-L-methionine [extracellular space] + H2O [cytosol] => ADP [cytosol] + Glycyl-L-methionine [cytosol] + H+ [cytosol] + phosphate [cytosol]
   Genes: (DH59_RS11660 or DH59_RS11680) or (DH59_RS11650 or DH59_RS11690) or (DH59_RS11655 or DH59_RS11675) or DH59_RS06350 or (DH59_RS08570 or DH59_RS11665 or DH59_RS11670)

86. Glycyl-L-phenylalanine transport via ABC system
   ATP [cytosol] + Glycylphenylalanine [extracellular space] + H2O [cytosol] => ADP [cytosol] + Glycylphenylalanine [cytosol] + H+ [cytosol] + phosphate [cytosol]
   Genes: (DH59_RS11680 or DH59_RS11660) or (DH59_RS11650 or DH59_RS11690) or (DH59_RS11675 or DH59_RS11655) or DH59_RS06350 or (DH59_RS08570 or DH59_RS11665 or DH59_RS11670)

87. Glycyl-L-proline transport via ABC system
   ATP [cytosol] + Glycylproline [extracellular space] + H2O [cytosol] => ADP [cytosol] + Glycylproline [cytosol] + H+ [cytosol] + phosphate [cytosol]
   Genes: (DH59_RS11660 or DH59_RS11680) or (DH59_RS11690 or DH59_RS11650) or (DH59_RS11675 or DH59_RS11655) or DH59_RS06350 or (DH59_RS11670 or DH59_RS11665 or DH59_RS08570)